One subsystem of iCBI665 (maranasgroup/iCTH669), a genome-scale metabolic model of an organism or community that the file does not name: 43 reactions and 75 genes.
The model file names no subsystems; reactions are grouped by the subsystem or pathway that their identifiers have in BiGG, VMH, KEGG or MetaCyc, so a group may be only a fragment of its pathway.

1. Ammonia uptake via abc system
   ATP [cytosol_0] + H2O [cytosol_0] + NH3 [extracellular space] -> ADP [cytosol_0] + H plus [cytosol_0] + NH3 [cytosol_0] + Phosphate [cytosol_0]
   Genes: CLO1313_RS07070_CDS_1

2. (FeFe)-hydrogenase, ferredoxin dependent, membrane-bound, EC 1.12.7.2, 1.12.99.-
   2 Reducedferredoxin [cytosol_0] + 3 H plus [cytosol_0] <-> 2 Oxidizedferredoxin [cytosol_0] + H2 [cytosol_0] + H plus [extracellular space]
   Genes: CLO1313_RS02885_CDS_1 and CLO1313_RS02890_CDS_1 and CLO1313_RS02895_CDS_1 and CLO1313_RS02900_CDS_1 and CLO1313_RS02905_CDS_1 and CLO1313_RS02910_CDS_1 and CLO1313_RS15535_CDS_1 and CLO1313_RS02915_CDS_1 and CLO1313_RS02920_CDS_1 and CLO1313_RS02925_CDS_1 and CLO1313_RS02930_CDS_1 and CLO1313_RS02935_CDS_1 and (CLO1313_RS09510_CDS_1 or CLO1313_RS09060_CDS_1)

3. Ferredoxin:NAD oxidoreductase (membrane bound), EC 1.18.1.3
   2 Reducedferredoxin [cytosol_0] + 2 H plus [cytosol_0] + NAD [cytosol_0] <-> 2 Oxidizedferredoxin [cytosol_0] + H plus [extracellular space] + NADH [cytosol_0]
   Genes: CLO1313_RS00325_CDS_1 or CLO1313_RS00330_CDS_1 or CLO1313_RS00335_CDS_1 or CLO1313_RS00340_CDS_1 or CLO1313_RS00345_CDS_1 or CLO1313_RS00350_CDS_1

4. L asparagine reversible transport via proton symport
   L Asparagine [extracellular space] + H plus [extracellular space] <-> L Asparagine [cytosol_0] + H plus [cytosol_0]
   Genes: CLO1313_RS04075_CDS_1 or CLO1313_RS04085_CDS_1 or CLO1313_RS15005_CDS_1 or CLO1313_RS15010_CDS_1

5. L aspartate reversible transport via proton symport
   L Aspartate [extracellular space] + H plus [extracellular space] <-> L Aspartate [cytosol_0] + H plus [cytosol_0]
   Genes: CLO1313_RS04075_CDS_1 or CLO1313_RS04085_CDS_1 or CLO1313_RS15005_CDS_1 or CLO1313_RS15010_CDS_1

6. L glutamate reversible transport via proton symport
   L Glutamate [extracellular space] + H plus [extracellular space] <-> L Glutamate [cytosol_0] + H plus [cytosol_0]
   Genes: CLO1313_RS04080_CDS_1 or CLO1313_RS04085_CDS_1 or CLO1313_RS15005_CDS_1 or CLO1313_RS15010_CDS_1

7. L histidine reversible transport via proton symport
   H plus [extracellular space] + L Histidine [extracellular space] <-> H plus [cytosol_0] + L Histidine [cytosol_0]
   Genes: CLO1313_RS01085_CDS_1 or CLO1313_RS12635_CDS_1 or CLO1313_RS12645_CDS_1 or CLO1313_RS12630_CDS_1 or CLO1313_RS04085_CDS_1 or CLO1313_RS04285_CDS_1 or CLO1313_RS11790_CDS_1

8. L isoleucine reversible transport via proton symport
   H plus [extracellular space] + L Isoleucine [extracellular space] <-> H plus [cytosol_0] + L Isoleucine [cytosol_0]
   Genes: CLO1313_RS05445_CDS_1 or CLO1313_RS00405_CDS_1 or CLO1313_RS09255_CDS_1 or CLO1313_RS12640_CDS_1 or CLO1313_RS12635_CDS_1 or CLO1313_RS01535_CDS_1 or CLO1313_RS12645_CDS_1 or CLO1313_RS08535_CDS_1 or CLO1313_RS12630_CDS_1 or CLO1313_RS04085_CDS_1 or CLO1313_RS00620_CDS_1 or CLO1313_RS11900_CDS_1

9. L leucinereversible transport via proton symport
   H plus [extracellular space] + L Leucine [extracellular space] <-> H plus [cytosol_0] + L Leucine [cytosol_0]
   Genes: CLO1313_RS12645_CDS_1 or CLO1313_RS00410_CDS_1 or CLO1313_RS11910_CDS_1 or CLO1313_RS12525_CDS_1 or CLO1313_RS12635_CDS_1 or CLO1313_RS12630_CDS_1

10. L phenylalanine reversible transport via proton symport
   H plus [extracellular space] + L Phenylalanine [extracellular space] <-> H plus [cytosol_0] + L Phenylalanine [cytosol_0]
   Genes: CLO1313_RS11790_CDS_1

11. L serine reversible transport via proton symport
   H plus [extracellular space] + L Serine [extracellular space] <-> H plus [cytosol_0] + L Serine [cytosol_0]
   Genes: Unknown

12. L threonine reversible transport via proton symport
   H plus [extracellular space] + L Threonine [extracellular space] <-> H plus [cytosol_0] + L Threonine [cytosol_0]
   Genes: CLO1313_RS12645_CDS_1 or CLO1313_RS00410_CDS_1 or CLO1313_RS11910_CDS_1 or CLO1313_RS12635_CDS_1 or CLO1313_RS12630_CDS_1 or CLO1313_RS09745_CDS_1

13. L tryptophan reversible transport via proton symport
   H plus [extracellular space] + L Tryptophan [extracellular space] <-> H plus [cytosol_0] + L Tryptophan [cytosol_0]
   Genes: Unknown

14. L tyrosine reversible transport via proton symport
   H plus [extracellular space] + L Tyrosine [extracellular space] <-> H plus [cytosol_0] + L Tyrosine [cytosol_0]
   Genes: Unknown

15. L valine reversible transport via proton symport
   H plus [extracellular space] + L Valine [extracellular space] <-> H plus [cytosol_0] + L Valine [cytosol_0]
   Genes: CLO1313_RS12645_CDS_1 or CLO1313_RS00410_CDS_1 or CLO1313_RS11910_CDS_1 or CLO1313_RS12635_CDS_1 or CLO1313_RS12630_CDS_1

16. Formate transport in via proton symport
   Formate [extracellular space] + H plus [extracellular space] <-> Formate [cytosol_0] + H plus [cytosol_0]
   Genes: Unknown

17. D malate transport in via proton symport
   H plus [extracellular space] + L Malate [extracellular space] <-> H plus [cytosol_0] + L Malate [cytosol_0]
   Genes: Unknown

18. Fumarate reversible transport via symport
   Fumarate [extracellular space] + H plus [extracellular space] <-> Fumarate [cytosol_0] + H plus [cytosol_0]
   Genes: Unknown

19. Pantothenate proton symporter
   H plus [extracellular space] + PAN [extracellular space] <-> H plus [cytosol_0] + PAN [cytosol_0]
   Genes: Unknown

20. Pantothenate sodium symporter
   PAN [extracellular space] <-> PAN [cytosol_0]
   Genes: Unknown

21. Hydrogen transport
   H2 [cytosol_0] <-> H2 [extracellular space]
   Genes: Unknown

22. H2O transport via diffusion
   H2O [extracellular space] <-> H2O [cytosol_0]
   Genes: Unknown

23. Oligo-cellulose (2) transport via ABC system
   ATP [cytosol_0] + CELB [extracellular space] + H2O [cytosol_0] -> ADP [cytosol_0] + CELB [cytosol_0] + H plus [cytosol_0] + Phosphate [cytosol_0]
   Genes: CLO1313_RS06085_CDS_1 or CLO1313_RS14155_CDS_1 or CLO1313_RS12970_CDS_1 or CLO1313_RS00400_CDS_1 or CLO1313_RS09245_CDS_1

24. Oligo-cellulose (3) transport via ABC system
   ATP [cytosol_0] + Cellotriose [extracellular space] + H2O [cytosol_0] -> ADP [cytosol_0] + Cellotriose [cytosol_0] + H plus [cytosol_0] + Phosphate [cytosol_0]
   Genes: CLO1313_RS06085_CDS_1 or CLO1313_RS09245_CDS_1 or CLO1313_RS00400_CDS_1 or CLO1313_RS14155_CDS_1 or CLO1313_RS06075_CDS_1

25. Oligo-cellulose (4) transport via ABC system
   ATP [cytosol_0] + Cellotetraose [extracellular space] + H2O [cytosol_0] -> ADP [cytosol_0] + Cellotetraose [cytosol_0] + H plus [cytosol_0] + Phosphate [cytosol_0]
   Genes: CLO1313_RS06085_CDS_1 or CLO1313_RS00400_CDS_1 or CLO1313_RS14155_CDS_1 or CLO1313_RS06075_CDS_1

26. Oligo-cellulose (5) transport via ABC system
   ATP [cytosol_0] + Cellopentaose [extracellular space] + H2O [cytosol_0] -> ADP [cytosol_0] + Cellopentaose [cytosol_0] + H plus [cytosol_0] + Phosphate [cytosol_0]
   Genes: CLO1313_RS06085_CDS_1 or CLO1313_RS00400_CDS_1 or CLO1313_RS14155_CDS_1 or CLO1313_RS06075_CDS_1

27. Oligo-cellulose (6) transport via ABC system
   ATP [cytosol_0] + Cellohexaose [extracellular space] + H2O [cytosol_0] -> ADP [cytosol_0] + Cellohexaose [cytosol_0] + H plus [cytosol_0] + Phosphate [cytosol_0]
   Genes: CLO1313_RS06085_CDS_1 or CLO1313_RS00400_CDS_1 or CLO1313_RS14155_CDS_1 or CLO1313_RS06075_CDS_1

28. Urea transport via ABC system
   ATP [cytosol_0] + H2O [cytosol_0] + Urea [extracellular space] -> ADP [cytosol_0] + H plus [cytosol_0] + Phosphate [cytosol_0] + Urea [cytosol_0]
   Genes: CLO1313_RS12640_CDS_1 and CLO1313_RS12635_CDS_1 and CLO1313_RS12650_CDS_1 and CLO1313_RS12645_CDS_1 and CLO1313_RS12630_CDS_1

29. Magnesium transport via ABC system, EC 3.6.3.2
   ATP [cytosol_0] + H2O [cytosol_0] + Mg [extracellular space] -> ADP [cytosol_0] + H plus [cytosol_0] + Mg [cytosol_0] + Phosphate [cytosol_0]
   Genes: CLO1313_RS11780_CDS_1 or CLO1313_RS14675_CDS_1 or CLO1313_RS13085_CDS_1 or CLO1313_RS01980_CDS_1 or CLO1313_RS13255_CDS_1

30. Potassium ABC transporter, EC 3.6.3.10, 3.6.3.12
   ATP [cytosol_0] + H2O [cytosol_0] + K plus [extracellular space] -> ADP [cytosol_0] + H plus [cytosol_0] + K plus [cytosol_0] + Phosphate [cytosol_0]
   Genes: Unknown

31. Sulfate transport via ABC system, EC 3.6.3.25
   ATP [cytosol_0] + H2O [cytosol_0] + Sulfate [extracellular space] -> ADP [cytosol_0] + H plus [cytosol_0] + Phosphate [cytosol_0] + Sulfate [cytosol_0]
   Genes: CLO1313_RS07445_CDS_1 or CLO1313_RS11865_CDS_1 or CLO1313_RS11855_CDS_1 or CLO1313_RS00605_CDS_1 or CLO1313_RS00610_CDS_1 or CLO1313_RS00615_CDS_1 or CLO1313_RS00620_CDS_1

32. Phosphate transport via ABC system, EC 3.6.3.27
   ATP [cytosol_0] + H2O [cytosol_0] + Phosphate [extracellular space] -> ADP [cytosol_0] + H plus [cytosol_0] + 2 Phosphate [cytosol_0]
   Genes: CLO1313_RS02830_CDS_1

33. Iron (III) transport via ABC system, EC 3.6.3.30
   ATP [cytosol_0] + fe3 [extracellular space] + H2O [cytosol_0] -> ADP [cytosol_0] + fe3 [cytosol_0] + H plus [cytosol_0] + Phosphate [cytosol_0]
   Genes: CLO1313_RS12285_CDS_1 or CLO1313_RS09695_CDS_1 or CLO1313_RS01915_CDS_1 or CLO1313_RS02615_CDS_1 or CLO1313_RS08535_CDS_1 or CLO1313_RS08530_CDS_1 or CLO1313_RS00620_CDS_1 or CLO1313_RS12525_CDS_1 or CLO1313_RS08540_CDS_1 or CLO1313_RS04285_CDS_1 or CLO1313_RS02415_CDS_1 or CLO1313_RS00440_CDS_1 or CLO1313_RS01980_CDS_1

34. H2s transport (diffusion)
   H2S [cytosol_0] <-> H2S [extracellular space]
   Genes: Unknown

35. meso-Butanediol transport via passive diffusion
   S S 2 3 Butanediol [cytosol_0] <-> S S 2 3 Butanediol [extracellular space]
   Genes: Unknown

36. (R,R)-Butanediol transport via passive diffusion
   BDOH [cytosol_0] <-> BDOH [extracellular space]
   Genes: Unknown

37. Pyroglutamate transport via passive diffusion
   5 Oxoproline [cytosol_0] <-> 5 Oxoproline [extracellular space]
   Genes: Unknown

38. Sodium transport via ABC system
   ATP [cytosol_0] + H2O [cytosol_0] + Na plus [extracellular space] -> ADP [cytosol_0] + H plus [cytosol_0] + Na plus [cytosol_0] + Phosphate [cytosol_0]
   Genes: CLO1313_RS09225_CDS_1 or CLO1313_RS02620_CDS_1

39. inorganic phosphate transporter
   Phosphate [extracellular space] -> Phosphate [cytosol_0]
   Genes: CLO1313_RS02825_CDS_1

40. Fucose transport via ABC system
   ATP [cytosol_0] + L Fucose [extracellular space] + H2O [cytosol_0] -> ADP [cytosol_0] + L Fucose [cytosol_0] + H plus [cytosol_0] + Phosphate [cytosol_0]
   Genes: Unknown

41. D-Glucose transport via ABC system, EC 3.6.3.17
   ATP [cytosol_0] + D Glucose [extracellular space] + H2O [cytosol_0] -> ADP [cytosol_0] + D Glucose [cytosol_0] + H plus [cytosol_0] + Phosphate [cytosol_0]
   Genes: Unknown

42. Sorbitol transport via ABC system
   ATP [cytosol_0] + H2O [cytosol_0] + Sorbitol [extracellular space] -> ADP [cytosol_0] + H plus [cytosol_0] + Phosphate [cytosol_0] + Sorbitol [cytosol_0]
   Genes: Unknown

43. Fructose transport via ABC system
   ATP [cytosol_0] + D Fructose [extracellular space] + H2O [cytosol_0] -> ADP [cytosol_0] + D Fructose [cytosol_0] + H plus [cytosol_0] + Phosphate [cytosol_0]
   Genes: Unknown

Genes: CLO1313_RS02885_CDS_1, CLO1313_RS02890_CDS_1, CLO1313_RS02895_CDS_1, CLO1313_RS02900_CDS_1, CLO1313_RS02905_CDS_1, CLO1313_RS02910_CDS_1, CLO1313_RS15535_CDS_1, CLO1313_RS02915_CDS_1, CLO1313_RS02920_CDS_1, CLO1313_RS02925_CDS_1, CLO1313_RS02930_CDS_1, CLO1313_RS02935_CDS_1, CLO1313_RS09510_CDS_1, CLO1313_RS09060_CDS_1, CLO1313_RS00325_CDS_1, CLO1313_RS00330_CDS_1, CLO1313_RS00335_CDS_1, CLO1313_RS00340_CDS_1, CLO1313_RS00345_CDS_1, CLO1313_RS00350_CDS_1, CLO1313_RS07070_CDS_1, Unknown, CLO1313_RS06085_CDS_1, CLO1313_RS14155_CDS_1, CLO1313_RS12970_CDS_1, CLO1313_RS00400_CDS_1, CLO1313_RS09245_CDS_1, CLO1313_RS06075_CDS_1, CLO1313_RS12640_CDS_1, CLO1313_RS12635_CDS_1, CLO1313_RS12650_CDS_1, CLO1313_RS12645_CDS_1, CLO1313_RS12630_CDS_1, CLO1313_RS11780_CDS_1, CLO1313_RS14675_CDS_1, CLO1313_RS13085_CDS_1, CLO1313_RS01980_CDS_1, CLO1313_RS13255_CDS_1, CLO1313_RS07445_CDS_1, CLO1313_RS11865_CDS_1, CLO1313_RS11855_CDS_1, CLO1313_RS00605_CDS_1, CLO1313_RS00610_CDS_1, CLO1313_RS00615_CDS_1, CLO1313_RS00620_CDS_1, CLO1313_RS02830_CDS_1, CLO1313_RS12285_CDS_1, CLO1313_RS09695_CDS_1, CLO1313_RS01915_CDS_1, CLO1313_RS02615_CDS_1, CLO1313_RS08535_CDS_1, CLO1313_RS08530_CDS_1, CLO1313_RS12525_CDS_1, CLO1313_RS08540_CDS_1, CLO1313_RS04285_CDS_1, CLO1313_RS02415_CDS_1, CLO1313_RS00440_CDS_1, CLO1313_RS04075_CDS_1, CLO1313_RS04085_CDS_1, CLO1313_RS15005_CDS_1, CLO1313_RS15010_CDS_1, CLO1313_RS04080_CDS_1, CLO1313_RS01085_CDS_1, CLO1313_RS11790_CDS_1, CLO1313_RS05445_CDS_1, CLO1313_RS00405_CDS_1, CLO1313_RS09255_CDS_1, CLO1313_RS01535_CDS_1, CLO1313_RS11900_CDS_1, CLO1313_RS00410_CDS_1, CLO1313_RS11910_CDS_1, CLO1313_RS09745_CDS_1, CLO1313_RS09225_CDS_1, CLO1313_RS02620_CDS_1, CLO1313_RS02825_CDS_1

Subsystem: Transport